One subsystem of Lactobacillus plantarum strain UBA4900 (Tjmoutinho/Lactobacillus), a genome-scale metabolic model of Lactiplantibacillus plantarum: 43 reactions and 40 genes.
The model file names no subsystems; reactions are grouped by the subsystem or pathway that their identifiers have in BiGG, VMH, KEGG or MetaCyc, so a group may be only a fragment of its pathway.

reaction | equation | compartment | EC | gene rule | PMID
ATP:CMP phosphotransferase | ATP + CMP + H+ <=> ADP + CDP | cytosol | 2.7.4.14, 2.7.4.25 | 1590_._592_._peg_._2913 | -
2'-Deoxycytidine diphosphate:oxidized-thioredoxin 2'-oxidoreductase | CDP + trdrd => H2O + dCDP + trdox | cytosol | 1.17.4.1 | 1590_._592_._peg_._1270 and 1590_._592_._peg_._1272 and 1590_._592_._peg_._279 | -
ATP:dCDP phosphotransferase | ATP + dCDP <=> ADP + dCTP | cytosol | 2.7.4.6 | 1590_._592_._peg_._3060 | -
ATP:dCMP phosphotransferase | ATP + H+ + dCMP <=> ADP + dCDP | cytosol | 2.7.4.14, 2.7.4.25 | 1590_._592_._peg_._2913 | -
NADPH:oxidized-thioredoxin oxidoreductase | NADPH + H+ + trdox <=> NADP + trdrd | cytosol | 1.6.4.5, 1.8.1.9 | 1590_._592_._peg_._1056 or 1590_._592_._peg_._1959 or 1590_._592_._peg_._606 | -
2'-Deoxyuridine 5'-triphosphate:oxydized-thioredoxin 2'-oxidoreductase | CTP + trdrd => H2O + dCTP + trdox | cytosol | 1.17.4.2 | 1590_._592_._peg_._1566 | -
2'-Deoxyuridine 5'-triphosphate:oxydized-thioredoxin 2'-oxidoreductase | UTP + trdrd => H2O + dUTP + trdox | cytosol | 1.17.4.2 | 1590_._592_._peg_._1566 | -
ATP:dUDP phosphotransferase | ATP + dUDP <=> ADP + dUTP | cytosol | 2.7.4.6 | 1590_._592_._peg_._3060 | -
dUTP nucleotidohydrolase | H2O + dUTP => PPi + 2 H+ + dUMP | cytosol | 3.6.1.19, 3.6.1.23 | 1590_._592_._peg_._2538 or 1590_._592_._peg_._2515 | -
ATP:deoxyuridine 5'-phosphotransferase | ATP + Deoxyuridine <=> ADP + H+ + dUMP | cytosol | 2.7.1.21 | 1590_._592_._peg_._479 | -
ATP:dUMP phosphotransferase | ATP + H+ + dUMP <=> ADP + dUDP | cytosol | 2.7.4.4, 2.7.4.9 | 1590_._592_._peg_._2476 | -
5,10-Methylenetetrahydrofolate:dUMP C-methyltransferase | 5-10-Methylenetetrahydrofolate + dUMP => dTMP + Dihydrofolate | cytosol | 2.1.1.45 | 1590_._592_._peg_._2924 | -
ATP:thymidine 5'-phosphotransferase | ATP + Thymidine <=> ADP + H+ + dTMP | cytosol | 2.7.1.21 | 1590_._592_._peg_._479 | -
ATP:dTMP phosphotransferase | ATP + H+ + dTMP <=> ADP + dTDP | cytosol | 2.7.4.12, 2.7.4.13, 2.7.4.9 | 1590_._592_._peg_._1351 | -
ATP:dTDP phosphotransferase | ATP + dTDP <=> ADP + TTP | cytosol | 2.7.4.6 | 1590_._592_._peg_._3060 | -
2'-Deoxyuridine 5'-diphosphate:oxidized-thioredoxin 2'-oxidoreductase | UDP + trdrd => H2O + dUDP + trdox | cytosol | 1.17.4.1 | 1590_._592_._peg_._1270 and 1590_._592_._peg_._1272 and 1590_._592_._peg_._279 | -
ATP:CDP phosphotransferase | ATP + CDP <=> ADP + CTP | cytosol | 2.7.4.6 | 1590_._592_._peg_._3060 | -
UTP:ammonia ligase(ADP-forming) | ATP + NH3 + UTP <=> ADP + Phosphate + CTP + 2 H+ | cytosol | 6.3.4.2 | 1590_._592_._peg_._1972 | -
dCMP aminohydrolase | H2O + H+ + dCMP => NH3 + dUMP | cytosol | 3.5.4.12 | 1590_._592_._peg_._558 | -
Orotidine-5'-phosphate:diphosphate phospho-alpha-D-ribosyl-transferase | PRPP + Orotate => PPi + H+ + Orotidylic acid | cytosol | 2.4.2.10 | 1590_._592_._peg_._2205 or 1590_._592_._peg_._2227 | -
orotidine-5'-phosphate carboxy-lyase (UMP-forming) | H+ + Orotidylic acid => CO2 + UMP | cytosol | 4.1.1.23 | 1590_._592_._peg_._2206 | -
GTP:uridine 5'-phosphotransferase | GTP + Uridine <=> GDP + H+ + UMP | cytosol | 2.7.1.48 | 1590_._592_._peg_._781 | -
ATP:UMP phosphotransferase | ATP + H+ + UMP <=> ADP + UDP | cytosol | 2.7.4.14, 2.7.4.22, 2.7.4.4 | 1590_._592_._peg_._1150 or 1590_._592_._peg_._2476 | -
ATP:uridine 5'-phosphotransferase | ATP + Uridine <=> ADP + H+ + UMP | cytosol | 2.7.1.48 | 1590_._592_._peg_._781 | -
ITP:uridine 5'-phosphotransferase | ITP + Uridine <=> H+ + IDP + UMP | cytosol | 2.7.1.48 | 1590_._592_._peg_._781 | -
ITP:cytidine 5'-phosphotransferase | ITP + Cytidine <=> CMP + H+ + IDP | cytosol | 2.7.1.48 | 1590_._592_._peg_._2913 | -
(S)-Dihydroorotate amidohydrolase | H2O + S-Dihydroorotate <=> H+ + N-Carbamoyl-L-aspartate | cytosol | 3.5.2.3 | 1590_._592_._peg_._2211 | -
GTP:cytidine 5'-phosphotransferase | GTP + Cytidine <=> GDP + CMP + H+ | cytosol | 2.7.1.-, 2.7.1.48 | 1590_._592_._peg_._781 | -
2',3'-Cyclic CMP 3'-nucleotidohydrolase | H2O + 2',3'-Cyclic CMP => H+ + 3'-CMP | cytosol | 3.1.4.16 | 1590_._592_._peg_._2508 | -
5,6-Dihydrouracil:NAD+ oxidoreductase | NAD + Hydrouracil <=> NADH + H+ + Uracil | cytosol | 1.3.1.1 | 1590_._592_._peg_._880 | -
uracil hydro-lyase (adding D-ribose 5-phosphate;pseudouridine-5'-phosphate-forming) | Uracil + ribose-5-phosphate => H2O + Pseudouridine 5'-phosphate | cytosol | 3.2.-.-, 4.2.1.70 | 1590_._592_._peg_._2368 and 1590_._592_._peg_._2726 and 1590_._592_._peg_._2907 | -
UMP:diphosphate phospho-alpha-D-ribosyltransferase | Uracil + PRPP => PPi + H+ + UMP | cytosol | 2.4.2.9 | (1590_._592_._peg_._2213 or 1590_._592_._peg_._2369) and 1590_._592_._peg_._474 | -
Uridine:phosphate alpha-D-ribosyltransferase | Phosphate + Uridine <=> Uracil + Ribose 1-phosphate | cytosol | 2.4.2.2, 2.4.2.3 | 1590_._592_._peg_._1284 | -
2',3'-Cyclic UMP 3'-nucleotidohydrolase | H2O + 2',3'-Cyclic UMP => H+ + 3'-UMP | cytosol | 3.1.4.16 | 1590_._592_._peg_._2508 | -
hydrogen-carbonate:L-glutamine amido-ligase (ADP-forming, carbamate-phosphorylating) | H2O + 2 ATP + L-Glutamine + H2CO3 => 2 ADP + Phosphate + L-Glutamate + 2 H+ + Carbamoylphosphate | cytosol | 6.3.5.5 | (1590_._592_._peg_._2208 or 1590_._592_._peg_._580 or 1590_._592_._peg_._581) and (1590_._592_._peg_._2210 or 1590_._592_._peg_._2370 or 1590_._592_._peg_._579) | -
Carbamoyl-phosphate:L-aspartate carbamoyltransferase | L-Aspartate + Carbamoylphosphate => Phosphate + H+ + N-Carbamoyl-L-aspartate | cytosol | 2.1.3.2 | 1590_._592_._peg_._2212 | -
ATP:cytidine 5'-phosphotransferase | ATP + Cytidine <=> ADP + CMP + H+ | cytosol | 2.7.1.-, 2.7.1.213, 2.7.1.48 | 1590_._592_._peg_._781 | -
Deoxycytidine aminohydrolase | H2O + H+ + Deoxycytidine => NH3 + Deoxyuridine | cytosol | 3.5.4.14, 3.5.4.5 | 1590_._592_._peg_._2463 | -
Cytidine aminohydrolase | H2O + H+ + Cytidine => NH3 + Uridine | cytosol | 3.5.4.5 | 1590_._592_._peg_._2463 | -
5,6-Dihydrothymine:NAD+ oxidoreductase | NAD + Dihydrothymine <=> NADH + H+ + Thymine | cytosol | 1.3.1.1 | 1590_._592_._peg_._880 | -
ATP:UDP phosphotransferase | ATP + UDP <=> ADP + UTP | cytosol | 2.7.4.6 | 1590_._592_._peg_._3060 | -
UTP:L-glutamine amido-ligase (ADP-forming) | H2O + ATP + L-Glutamine + UTP => ADP + Phosphate + L-Glutamate + CTP + 2 H+ | cytosol | 6.3.4.2 | 1590_._592_._peg_._1972 | -
UTP:cytidine 5'-phosphotransferase | UTP + Cytidine <=> UDP + CMP + H+ | cytosol | 2.7.1.48 | 1590_._592_._peg_._781 | -

Subsystem: Pyrimidine metabolism